Mergem of  translated to metanetx (mergem v1.1.0) (natJimenez/eukaryo_methods), a genome-scale metabolic model of an organism or community that the file does not name: subsystems with one or two reactions (part 7 of 11)

- NAD+ + H2O -> AMP + β-nicotinamide D-ribonucleotide + 2 H+ in the cytosol. NAD pyrophosphatase, encoded by gp_EGW__ONE____ZERO____ZERO____ZERO____ONE______FOUR____SIX______ONE__ or gp_EGW__ZERO____ZERO____ZERO____SEVEN____FOUR______FOUR____SIX______ONE__.
Subsystem: NAD salvage pathway III (to nicotinamide riboside)

- N-acetyl-D-mannosamine + ATP -> H+ + N-acetyl-D-mannosamine 6-phosphate + ADP in the cytosol. N-acylmannosamine kinase, encoded by gp_EGW__ZERO____NINE____NINE____THREE____THREE______FOUR____SIX______ONE__ or gp_EGW__ONE____ONE____ONE____FOUR____THREE______FOUR____SIX______ONE__.
Subsystem: N-acetylneuraminate and N-acetylmannosamine degradation I

- nitrite + a reduced c-type cytochrome + 2 H+ -> nitric oxide + H2O + an oxidized c-type cytochrome in the cytosol. nitrite reductase (NO-forming), encoded by gp_EGW__ZERO____NINE____TWO____NINE____THREE______FOUR____SIX______ONE__ or gp_EGW__ZERO____TWO____NINE____TWO____ZERO______FOUR____SIX______ONE__.
Subsystem: nitrite-dependent anaerobic methane oxidation

- nitrite + a reduced c-type cytochrome + 2 H+ -> nitric oxide + H2O + an oxidized c-type cytochrome in the cytosol. nitrite reductase (NO-forming), encoded by gp_EGW__ZERO____NINE____TWO____NINE____THREE______FOUR____SIX______ONE__ or gp_EGW__ZERO____TWO____NINE____TWO____ZERO______FOUR____SIX______ONE__.
Subsystem: nitrate reduction VII (denitrification)

- nitrite + a reduced c-type cytochrome + 2 H+ -> nitric oxide + H2O + an oxidized c-type cytochrome in the cytosol. nitrite reductase (NO-forming), encoded by gp_EGW__ZERO____NINE____TWO____NINE____THREE______FOUR____SIX______ONE__ or gp_EGW__ZERO____TWO____NINE____TWO____ZERO______FOUR____SIX______ONE__.
Subsystem: nitrifier denitrification

- nitrite + a reduced c-type cytochrome + 2 H+ -> nitric oxide + H2O + an oxidized c-type cytochrome in the cytosol. nitrite reductase (NO-forming), encoded by gp_EGW__ZERO____NINE____TWO____NINE____THREE______FOUR____SIX______ONE__ or gp_EGW__ZERO____TWO____NINE____TWO____ZERO______FOUR____SIX______ONE__.
Subsystem: ammonia oxidation II (anaerobic)

- L-ornithine + carbamoyl phosphate <-> H+ + L-citrulline + phosphate in the cytosol. ornithine carbamoyltransferase, encoded by gp_EGV__NINE____SIX____FIVE____FOUR____THREE______FOUR____SIX______ONE__.
Subsystem: L-citrulline degradation

- H+ + L-ornithine -> CO2 + putrescine in the cytosol. ornithine decarboxylase, encoded by gp_EGW__ZERO____ONE____ONE____THREE____SIX______FOUR____SIX______ONE__ or gp_EGW__ZERO____ONE____ONE____THREE____FIVE______FOUR____SIX______ONE__ or gp_EGW__ZERO____ZERO____ZERO____NINE____FOUR______FOUR____SIX______ONE__ or gp_EGV__NINE____NINE____SIX____EIGHT____NINE______FOUR____SIX______ONE__ or gp_EGW__ONE____ONE____TWO____ONE____SIX______FOUR____SIX______ONE__ or gp_EGW__ZERO____ZERO____ZERO____ONE____TWO______FOUR____SIX______ONE__.
Subsystem: putrescine biosynthesis III

- H+ + L-ornithine -> CO2 + putrescine in the cytosol. ornithine decarboxylase, encoded by gp_EGW__ZERO____ONE____ONE____THREE____SIX______FOUR____SIX______ONE__ or gp_EGW__ZERO____ONE____ONE____THREE____FIVE______FOUR____SIX______ONE__ or gp_EGW__ZERO____ZERO____ZERO____NINE____FOUR______FOUR____SIX______ONE__ or gp_EGV__NINE____NINE____SIX____EIGHT____NINE______FOUR____SIX______ONE__ or gp_EGW__ONE____ONE____TWO____ONE____SIX______FOUR____SIX______ONE__ or gp_EGW__ZERO____ZERO____ZERO____ONE____TWO______FOUR____SIX______ONE__.
Subsystem: superpathway of ornithine degradation

- L-ornithine + 2-oxoglutarate <-> L-glutamate + L-glutamate-5-semialdehyde in the cytosol. Ornithine--oxo-glutarate aminotransferase, encoded by gp_EGW__ZERO____ZERO____EIGHT____SEVEN____THREE______FOUR____SIX______ONE__.
- (S)-1-pyrroline-5-carboxylate + NAD(P)H + 2 H+ -> L-proline + NAD(P)+ in the cytosol. pyrroline-5-carboxylate reductase, encoded by gp_EGW__ZERO____SIX____TWO____SIX____EIGHT______FOUR____SIX______ONE__ or gp_EGW__ONE____ONE____ONE____SEVEN____TWO______FOUR____SIX______ONE__.
Subsystem: L-ornithine degradation II (Stickland reaction)

- (R)-pantothenate + ATP -> H+ + (R)-4'-phosphopantothenate + ADP in the cytosol. pantothenate kinase, encoded by gp_EGW__ZERO____THREE____FIVE____EIGHT____NINE______FOUR____SIX______ONE__ or gp_EGV__NINE____TWO____FOUR____ONE____TWO______FOUR____SIX______ONE__ or gp_EGV__NINE____TWO____FIVE____FIVE____SIX______FOUR____SIX______ONE__ or gp_EGW__ZERO____ZERO____SEVEN____FOUR____ZERO______FOUR____SIX______ONE__.
Subsystem: superpathway of coenzyme A biosynthesis III (mammals)

- (R)-pantothenate + ATP -> H+ + (R)-4'-phosphopantothenate + ADP in the cytosol. pantothenate kinase, encoded by gp_EGW__ZERO____THREE____FIVE____EIGHT____NINE______FOUR____SIX______ONE__ or gp_EGV__NINE____TWO____FOUR____ONE____TWO______FOUR____SIX______ONE__ or gp_EGV__NINE____TWO____FIVE____FIVE____SIX______FOUR____SIX______ONE__ or gp_EGW__ZERO____ZERO____SEVEN____FOUR____ZERO______FOUR____SIX______ONE__.
Subsystem: phosphopantothenate biosynthesis II

- (R)-pantothenate + ATP -> H+ + (R)-4'-phosphopantothenate + ADP in the cytosol. pantothenate kinase, encoded by gp_EGW__ZERO____THREE____FIVE____EIGHT____NINE______FOUR____SIX______ONE__ or gp_EGV__NINE____TWO____FOUR____ONE____TWO______FOUR____SIX______ONE__ or gp_EGV__NINE____TWO____FIVE____FIVE____SIX______FOUR____SIX______ONE__ or gp_EGW__ZERO____ZERO____SEVEN____FOUR____ZERO______FOUR____SIX______ONE__.
Subsystem: phosphopantothenate biosynthesis I

- 3-phospho-D-glycerate + NAD+ <-> H+ + 3-phosphooxypyruvate + NADH in the cytosol. D-3-phosphoglycerate dehydrogenase, encoded by gp_EGW__ZERO____NINE____TWO____ONE____FIVE______FOUR____SIX______ONE__.
- O-phospho-L-serine + 2-oxoglutarate <-> L-glutamate + 3-phosphooxypyruvate in the cytosol. 3-phosphoserine aminotransferase, encoded by gp_EGW__ZERO____SEVEN____TWO____ONE____THREE______FOUR____SIX______ONE__.
Subsystem: L-cysteine biosynthesis IX (Trichomonas vaginalis)

- a CDP-diacylglycerol + sn-glycerol 3-phosphate -> CMP + 1-(3-sn-phosphatidyl)-sn-glycerol 3-phosphate + H+ in the cytosol. CDP-diacylglycerol—glycerol-3-phosphate 3-phosphatidyltransferase, encoded by gp_EGV__NINE____SEVEN____EIGHT____EIGHT____FOUR______FOUR____SIX______ONE__.
- H2O + 1-(3-sn-phosphatidyl)-sn-glycerol 3-phosphate -> an L-1-phosphatidyl-sn-glycerol + phosphate in the cytosol. phosphatidylglycerophosphatase, encoded by gp_EGW__ZERO____THREE____NINE____FIVE____ONE______FOUR____SIX______ONE__.
Subsystem: cardiolipin biosynthesis II

- a CDP-diacylglycerol + sn-glycerol 3-phosphate -> CMP + 1-(3-sn-phosphatidyl)-sn-glycerol 3-phosphate + H+ in the cytosol. CDP-diacylglycerol—glycerol-3-phosphate 3-phosphatidyltransferase, encoded by gp_EGV__NINE____SEVEN____EIGHT____EIGHT____FOUR______FOUR____SIX______ONE__.
- H2O + 1-(3-sn-phosphatidyl)-sn-glycerol 3-phosphate -> an L-1-phosphatidyl-sn-glycerol + phosphate in the cytosol. phosphatidylglycerophosphatase, encoded by gp_EGW__ZERO____THREE____NINE____FIVE____ONE______FOUR____SIX______ONE__.
Subsystem: phosphatidylglycerol biosynthesis II (non-plastidic)

- a CDP-diacylglycerol + sn-glycerol 3-phosphate -> CMP + 1-(3-sn-phosphatidyl)-sn-glycerol 3-phosphate + H+ in the cytosol. CDP-diacylglycerol—glycerol-3-phosphate 3-phosphatidyltransferase, encoded by gp_EGV__NINE____SEVEN____EIGHT____EIGHT____FOUR______FOUR____SIX______ONE__.
- H2O + 1-(3-sn-phosphatidyl)-sn-glycerol 3-phosphate -> an L-1-phosphatidyl-sn-glycerol + phosphate in the cytosol. phosphatidylglycerophosphatase, encoded by gp_EGW__ZERO____THREE____NINE____FIVE____ONE______FOUR____SIX______ONE__.
Subsystem: phosphatidylglycerol biosynthesis I (plastidic)

- a CDP-diacylglycerol + sn-glycerol 3-phosphate -> CMP + 1-(3-sn-phosphatidyl)-sn-glycerol 3-phosphate + H+ in the cytosol. CDP-diacylglycerol—glycerol-3-phosphate 3-phosphatidyltransferase, encoded by gp_EGV__NINE____SEVEN____EIGHT____EIGHT____FOUR______FOUR____SIX______ONE__.
- H2O + 1-(3-sn-phosphatidyl)-sn-glycerol 3-phosphate -> an L-1-phosphatidyl-sn-glycerol + phosphate in the cytosol. phosphatidylglycerophosphatase, encoded by gp_EGW__ZERO____THREE____NINE____FIVE____ONE______FOUR____SIX______ONE__.
Subsystem: cardiolipin biosynthesis I

- a CDP-diacylglycerol + sn-glycerol 3-phosphate -> CMP + 1-(3-sn-phosphatidyl)-sn-glycerol 3-phosphate + H+ in the cytosol. CDP-diacylglycerol—glycerol-3-phosphate 3-phosphatidyltransferase, encoded by gp_EGV__NINE____SEVEN____EIGHT____EIGHT____FOUR______FOUR____SIX______ONE__.
- H2O + 1-(3-sn-phosphatidyl)-sn-glycerol 3-phosphate -> an L-1-phosphatidyl-sn-glycerol + phosphate in the cytosol. phosphatidylglycerophosphatase, encoded by gp_EGW__ZERO____THREE____NINE____FIVE____ONE______FOUR____SIX______ONE__.
Subsystem: cardiolipin biosynthesis III

- H+ + L-phenylalanine -> 2-phenylethylamine + CO2 in the cytosol. L-phenylalanine decarboxylase, encoded by gp_EGW__ZERO____SEVEN____SEVEN____THREE____ZERO______FOUR____SIX______ONE__ or gp_EGW__ZERO____NINE____FOUR____FOUR____THREE______FOUR____SIX______ONE__ or gp_EGW__ZERO____FOUR____NINE____NINE____FIVE______FOUR____SIX______ONE__.
- 2-phenylethanol + NAD+ <-> H+ + phenylacetaldehyde + NADH in the cytosol. 2-phenylethanol dehydrogenase, encoded by gp_EGW__ZERO____THREE____TWO____EIGHT____NINE______FOUR____SIX______ONE__ or gp_EGW__ONE____TWO____FOUR____THREE____NINE______FOUR____SIX______ONE__ or gp_EGW__ZERO____FOUR____ONE____NINE____SEVEN______FOUR____SIX______ONE__ or gp_EGV__NINE____ONE____NINE____FOUR____NINE______FOUR____SIX______ONE__ or gp_EGW__ONE____FOUR____FOUR____ONE____THREE______FOUR____SIX______ONE__ or gp_EGV__NINE____FIVE____SIX____FOUR____ONE______FOUR____SIX______ONE__ or gp_EGW__ONE____FIVE____ONE____ONE____ONE______FOUR____SIX______ONE__ or gp_EGW__ZERO____THREE____TWO____EIGHT____EIGHT______FOUR____SIX______ONE__ or gp_EGW__ONE____FIVE____ONE____ONE____SEVEN______FOUR____SIX______ONE__.
Subsystem: phenylethanol biosynthesis

- a CDP-diacylglycerol + L-serine -> CMP + a 3-sn-phosphatidyl-L-serine + H+ in the cytosol. CDP-diacylglycerol-serine O-phosphatidyltransferase, encoded by gp_EGW__ZERO____EIGHT____ONE____FIVE____ZERO______FOUR____SIX______ONE__ or gp_EGW__ZERO____TWO____SIX____NINE____EIGHT______FOUR____SIX______ONE__ or gp_EGW__ZERO____FIVE____FIVE____TWO____SEVEN______FOUR____SIX______ONE__.
- a 3-sn-phosphatidyl-L-serine + H+ -> an L-1-phosphatidylethanolamine + CO2 in the cytosol. phosphatidylserine decarboxylase, encoded by gp_EGW__ZERO____ZERO____FOUR____ONE____FOUR______FOUR____SIX______ONE__ or gp_EGV__NINE____NINE____THREE____ZERO____FIVE______FOUR____SIX______ONE__ or gp_EGW__ZERO____ZERO____FOUR____ONE____FIVE______FOUR____SIX______ONE__.
Subsystem: phosphatidylethanolamine biosynthesis I

- α-D-glucopyranose 1-phosphate <-> D-glucopyranose 6-phosphate in the cytosol. phosphoglucomutase, encoded by gp_EGW__ZERO____ONE____ZERO____TWO____ONE______FOUR____SIX______ONE__ or gp_EGW__ZERO____SEVEN____FOUR____ZERO____NINE______FOUR____SIX______ONE__ or gp_EGW__ZERO____FIVE____THREE____SIX____NINE______FOUR____SIX______ONE__ or gp_EGW__ZERO____NINE____SIX____SIX____TWO______FOUR____SIX______ONE__ or gp_EGV__NINE____FOUR____FIVE____ONE____SIX______FOUR____SIX______ONE__.
Subsystem: starch degradation III

- α-D-glucopyranose 1-phosphate <-> D-glucopyranose 6-phosphate in the cytosol. phosphoglucomutase, encoded by gp_EGW__ZERO____ONE____ZERO____TWO____ONE______FOUR____SIX______ONE__ or gp_EGW__ZERO____SEVEN____FOUR____ZERO____NINE______FOUR____SIX______ONE__ or gp_EGW__ZERO____FIVE____THREE____SIX____NINE______FOUR____SIX______ONE__ or gp_EGW__ZERO____NINE____SIX____SIX____TWO______FOUR____SIX______ONE__ or gp_EGV__NINE____FOUR____FIVE____ONE____SIX______FOUR____SIX______ONE__.
Subsystem: starch degradation V

- α-D-glucopyranose 1-phosphate <-> D-glucopyranose 6-phosphate in the cytosol. phosphoglucomutase, encoded by gp_EGW__ZERO____ONE____ZERO____TWO____ONE______FOUR____SIX______ONE__ or gp_EGW__ZERO____SEVEN____FOUR____ZERO____NINE______FOUR____SIX______ONE__ or gp_EGW__ZERO____FIVE____THREE____SIX____NINE______FOUR____SIX______ONE__ or gp_EGW__ZERO____NINE____SIX____SIX____TWO______FOUR____SIX______ONE__ or gp_EGV__NINE____FOUR____FIVE____ONE____SIX______FOUR____SIX______ONE__.
- a 1,4-α-D-glucan -> a GlgE-glycogen in the cytosol. 1,4-alpha-glucan branching enzyme, encoded by gp_EGW__ONE____ZERO____ZERO____SIX____TWO______FOUR____SIX______ONE__.
Subsystem: glycogen biosynthesis III (from alpha-maltose 1-phosphate)

- α-D-glucopyranose 1-phosphate <-> D-glucopyranose 6-phosphate in the cytosol. phosphoglucomutase, encoded by gp_EGW__ZERO____ONE____ZERO____TWO____ONE______FOUR____SIX______ONE__ or gp_EGW__ZERO____SEVEN____FOUR____ZERO____NINE______FOUR____SIX______ONE__ or gp_EGW__ZERO____FIVE____THREE____SIX____NINE______FOUR____SIX______ONE__ or gp_EGW__ZERO____NINE____SIX____SIX____TWO______FOUR____SIX______ONE__ or gp_EGV__NINE____FOUR____FIVE____ONE____SIX______FOUR____SIX______ONE__.
Subsystem: glucosylglycerol biosynthesis

- α-D-glucopyranose 1-phosphate <-> D-glucopyranose 6-phosphate in the cytosol. phosphoglucomutase, encoded by gp_EGW__ZERO____ONE____ZERO____TWO____ONE______FOUR____SIX______ONE__ or gp_EGW__ZERO____SEVEN____FOUR____ZERO____NINE______FOUR____SIX______ONE__ or gp_EGW__ZERO____FIVE____THREE____SIX____NINE______FOUR____SIX______ONE__ or gp_EGW__ZERO____NINE____SIX____SIX____TWO______FOUR____SIX______ONE__ or gp_EGV__NINE____FOUR____FIVE____ONE____SIX______FOUR____SIX______ONE__.
Subsystem: streptomycin biosynthesis

- α-D-glucopyranose 1-phosphate <-> D-glucopyranose 6-phosphate in the cytosol. phosphoglucomutase, encoded by gp_EGW__ZERO____ONE____ZERO____TWO____ONE______FOUR____SIX______ONE__ or gp_EGW__ZERO____SEVEN____FOUR____ZERO____NINE______FOUR____SIX______ONE__ or gp_EGW__ZERO____FIVE____THREE____SIX____NINE______FOUR____SIX______ONE__ or gp_EGW__ZERO____NINE____SIX____SIX____TWO______FOUR____SIX______ONE__ or gp_EGV__NINE____FOUR____FIVE____ONE____SIX______FOUR____SIX______ONE__.
Subsystem: chitin biosynthesis

- oxygen + pyridoxine 5'-phosphate -> hydrogen peroxide + pyridoxal 5'-phosphate in the cytosol. pyridoxine 5'-phosphate oxidase, encoded by gp_EGW__ZERO____SIX____ONE____NINE____THREE______FOUR____SIX______ONE__ or gp_EGW__ZERO____FIVE____TWO____FIVE____NINE______FOUR____SIX______ONE__.
- (3R)-3-hydroxy-2-oxo-4 phosphooxybutanoate + L-glutamate <-> 4-phosphooxy-L-threonine + 2-oxoglutarate in the cytosol. phosphohydroxythreonine aminotransferase, encoded by gp_EGW__ZERO____SEVEN____TWO____ONE____THREE______FOUR____SIX______ONE__.
Subsystem: pyridoxal 5'-phosphate biosynthesis I

- progesterone + NADPH + H+ -> 5-α-pregnane-3,20-dione + NADP+ in the cytosol. progesterone 5α-reductase, encoded by gp_EGV__NINE____ONE____NINE____NINE____SIX______FOUR____SIX______ONE__ or gp_EGW__ONE____ONE____SIX____ZERO____ONE______FOUR____SIX______ONE__.
Subsystem: digitoxigenin biosynthesis

- progesterone + NADPH + H+ -> 5-α-pregnane-3,20-dione + NADP+ in the cytosol. progesterone 5α-reductase, encoded by gp_EGV__NINE____ONE____NINE____NINE____SIX______FOUR____SIX______ONE__ or gp_EGW__ONE____ONE____SIX____ZERO____ONE______FOUR____SIX______ONE__.
- allopregnanolone + NAD(P)+ <-> 5-α-pregnane-3,20-dione + NAD(P)H + H+ in the cytosol. 3α-hydroxysteroid dehydrogenase, encoded by gp_EGV__NINE____FIVE____ZERO____NINE____FOUR______FOUR____SIX______ONE__ or gp_EGV__NINE____FIVE____ZERO____NINE____THREE______FOUR____SIX______ONE__.
Subsystem: allopregnanolone biosynthesis

- H2O + a [protein]-L-arginine -> a [protein]-L-citrulline + ammonium in the cytosol. peptidylarginine deiminase, encoded by gp_EGW__ONE____TWO____THREE____NINE____EIGHT______FOUR____SIX______ONE__ or gp_EGW__ONE____TWO____THREE____NINE____SEVEN______FOUR____SIX______ONE__ or gp_EGW__ONE____FOUR____ONE____SEVEN____THREE______FOUR____SIX______ONE__ or gp_EGV__NINE____EIGHT____NINE____EIGHT____THREE______FOUR____SIX______ONE__ or gp_EGW__ONE____FIVE____TWO____ONE____THREE______FOUR____SIX______ONE__ or gp_EGW__ONE____TWO____THREE____NINE____SIX______FOUR____SIX______ONE__.
Subsystem: protein citrullination

- protoheme + 2 H+ <-> protoporphyrin IX + Fe2+ in the cytosol. ferrochelatase, encoded by gp_EGV__NINE____NINE____SIX____TWO____SEVEN______FOUR____SIX______ONE__.
- uroporphyrinogen-III + 4 H+ -> coproporphyrinogen III + 4 CO2 in the cytosol. uroporphyrinogen decarboxylase, encoded by gp_EGV__NINE____FOUR____SIX____ZERO____THREE______FOUR____SIX______ONE__.
Subsystem: heme b biosynthesis II (oxygen-independent)

- ATP + D-ribose 5-phosphate <-> H+ + 5-phospho-α-D-ribose 1-diphosphate + AMP in the cytosol. ribose-phosphate diphosphokinase, encoded by gp_EGV__NINE____ONE____NINE____ZERO____ZERO______FOUR____SIX______ONE__ or gp_EGV__NINE____SIX____ONE____ONE____ONE______FOUR____SIX______ONE__ or gp_EGV__NINE____SIX____SIX____SIX____FOUR______FOUR____SIX______ONE__ or gp_EGW__ONE____THREE____ZERO____SEVEN____FIVE______FOUR____SIX______ONE__ or gp_EGW__ONE____THREE____ZERO____SEVEN____SIX______FOUR____SIX______ONE__.
Subsystem: PRPP biosynthesis

- pseudouridine + ATP -> H+ + pseudouridine 5'-phosphate + ADP in the cytosol. pseudouridine kinase, encoded by gp_EGV__NINE____FOUR____FOUR____FOUR____SEVEN______FOUR____SIX______ONE__ or gp_EGV__NINE____FOUR____FOUR____FOUR____SIX______FOUR____SIX______ONE__ or gp_EGW__ZERO____THREE____THREE____SEVEN____THREE______FOUR____SIX______ONE__ or gp_EGW__ZERO____FIVE____ZERO____FOUR____SIX______FOUR____SIX______ONE__ or gp_EGV__NINE____FOUR____THREE____EIGHT____ZERO______FOUR____SIX______ONE__.
- D-ribofuranose 5-phosphate + uracil <-> H2O + pseudouridine 5'-phosphate in the cytosol. pseudouridine-5'-phosphate glycosidase, encoded by gp_EGV__NINE____FOUR____FOUR____FOUR____SEVEN______FOUR____SIX______ONE__ or gp_EGV__NINE____FOUR____FOUR____FOUR____SIX______FOUR____SIX______ONE__ or gp_EGW__ZERO____THREE____THREE____SEVEN____THREE______FOUR____SIX______ONE__ or gp_EGW__ZERO____FIVE____ZERO____FOUR____SIX______FOUR____SIX______ONE__ or gp_EGV__NINE____FOUR____THREE____EIGHT____ZERO______FOUR____SIX______ONE__.
Subsystem: pseudouridine degradation

- pyruvate + hydrogencarbonate + ATP -> H+ + oxaloacetate + ADP + phosphate in the cytosol. pyruvate carboxylase, encoded by gp_EGW__ZERO____SIX____THREE____EIGHT____ZERO______FOUR____SIX______ONE__.
Subsystem: Methanobacterium thermoautotrophicum biosynthetic metabolism

- pyruvate + NAD+ + CoA -> acetyl-CoA + CO2 + NADH in the cytosol. pyruvate dehydrogenase (NAD+), encoded by gp_EGW__ZERO____ONE____NINE____SEVEN____FOUR______FOUR____SIX______ONE__ or gp_EGV__NINE____EIGHT____FOUR____FIVE____NINE______FOUR____SIX______ONE__.
Subsystem: pyruvate fermentation to acetate II

- pyruvate + NAD+ + CoA -> acetyl-CoA + CO2 + NADH in the cytosol. pyruvate dehydrogenase (NAD+), encoded by gp_EGW__ZERO____ONE____NINE____SEVEN____FOUR______FOUR____SIX______ONE__ or gp_EGV__NINE____EIGHT____FOUR____FIVE____NINE______FOUR____SIX______ONE__.
Subsystem: superpathway of glycolysis, pyruvate dehydrogenase, TCA, and glyoxylate bypass

- pyruvate + NAD+ + CoA -> acetyl-CoA + CO2 + NADH in the cytosol. pyruvate dehydrogenase (NAD+), encoded by gp_EGW__ZERO____ONE____NINE____SEVEN____FOUR______FOUR____SIX______ONE__ or gp_EGV__NINE____EIGHT____FOUR____FIVE____NINE______FOUR____SIX______ONE__.
- succinate + CoA + ATP <-> succinyl-CoA + ADP + phosphate in the cytosol. succinyl-CoA synthetase, encoded by gp_EGV__NINE____SEVEN____ONE____THREE____FIVE______FOUR____SIX______ONE__ or gp_EGV__NINE____ONE____FIVE____SEVEN____ZERO______FOUR____SIX______ONE__ or gp_EGV__NINE____SEVEN____SEVEN____THREE____NINE______FOUR____SIX______ONE__ or gp_EGV__NINE____THREE____TWO____ZERO____EIGHT______FOUR____SIX______ONE__.
Subsystem: pyruvate fermentation to acetate V

- quercetin + oxygen -> 2-protocatechuoylphloroglucinolcarboxylate + carbon monoxide in the cytosol. quercetin 2,3-dioxygenase, encoded by gp_EGW__ZERO____ONE____SIX____SIX____ZERO______FOUR____SIX______ONE__.
Subsystem: rutin degradation

- 5-phospho-α-D-ribose 1-diphosphate + quinolinate + 2 H+ -> β-nicotinate D-ribonucleotide + diphosphate + CO2 in the cytosol. quinolinate phosphoribosyltransferase (decarboxylating), encoded by gp_EGW__ZERO____NINE____EIGHT____EIGHT____SIX______FOUR____SIX______ONE__.
Subsystem: nicotine biosynthesis

- 5-phospho-α-D-ribose 1-diphosphate + quinolinate + 2 H+ -> β-nicotinate D-ribonucleotide + diphosphate + CO2 in the cytosol. quinolinate phosphoribosyltransferase (decarboxylating), encoded by gp_EGW__ZERO____NINE____EIGHT____EIGHT____SIX______FOUR____SIX______ONE__.
Subsystem: superpathway of nicotine biosynthesis

- 1,2-dihydroxy-5-(methylsulfanyl)pent-1-en-3-one + oxygen -> H+ + 3-(methylsulfanyl)propanoate + formate + carbon monoxide in the cytosol. 1,2-dihydroxy-5-(methylthio)pent-1-en-3-one:oxygen oxidoreductase (formate- and CO-forming), encoded by gp_EGW__ONE____ZERO____SIX____FOUR____NINE______FOUR____SIX______ONE__ or gp_EGV__NINE____EIGHT____SEVEN____EIGHT____FIVE______FOUR____SIX______ONE__.
Subsystem: 3-methylthiopropanoate biosynthesis

- hydrogen sulfide + an electron-transfer quinone -> intracellular S0 + an electron-transfer quinol in the cytosol. sulfide:quinone oxidoreductase, encoded by gp_EGV__NINE____THREE____SIX____SIX____ZERO______FOUR____SIX______ONE__.
Subsystem: sulfide oxidation I (to sulfur globules)

- a menaquinol + fumarate <-> a menaquinone + succinate in the cytosol. succinate dehydrogenase (ubiquinone), encoded by gp_EGW__ZERO____EIGHT____FIVE____SIX____NINE______FOUR____SIX______ONE__ or gp_EGW__ONE____FOUR____ONE____SEVEN____TWO______FOUR____SIX______ONE__ or gp_EGV__NINE____TWO____EIGHT____NINE____FIVE______FOUR____SIX______ONE__ or gp_EGW__ZERO____NINE____ZERO____FOUR____ONE______FOUR____SIX______ONE__.
Subsystem: hydrogen to fumarate electron transfer

- a menaquinol + fumarate <-> a menaquinone + succinate in the cytosol. succinate dehydrogenase (ubiquinone), encoded by gp_EGW__ZERO____EIGHT____FIVE____SIX____NINE______FOUR____SIX______ONE__ or gp_EGW__ONE____FOUR____ONE____SEVEN____TWO______FOUR____SIX______ONE__ or gp_EGV__NINE____TWO____EIGHT____NINE____FIVE______FOUR____SIX______ONE__ or gp_EGW__ZERO____NINE____ZERO____FOUR____ONE______FOUR____SIX______ONE__.
Subsystem: NADH to fumarate electron transfer

- a menaquinol + fumarate <-> a menaquinone + succinate in the cytosol. succinate dehydrogenase (ubiquinone), encoded by gp_EGW__ZERO____EIGHT____FIVE____SIX____NINE______FOUR____SIX______ONE__ or gp_EGW__ONE____FOUR____ONE____SEVEN____TWO______FOUR____SIX______ONE__ or gp_EGV__NINE____TWO____EIGHT____NINE____FIVE______FOUR____SIX______ONE__ or gp_EGW__ZERO____NINE____ZERO____FOUR____ONE______FOUR____SIX______ONE__.
- a menaquinone + sn-glycerol 3-phosphate -> a menaquinol + glycerone phosphate in the cytosol. glycerol-3-phosphate dehydrogenase (quinone), encoded by gp_EGV__NINE____THREE____SIX____ZERO____FIVE______FOUR____SIX______ONE__ or gp_EGW__ZERO____FIVE____SEVEN____ZERO____ONE______FOUR____SIX______ONE__ or gp_EGV__NINE____ONE____SEVEN____SEVEN____SEVEN______FOUR____SIX______ONE__ or gp_EGV__NINE____FOUR____FOUR____FIVE____NINE______FOUR____SIX______ONE__.
Subsystem: glycerol-3-phosphate to fumarate electron transfer

- D-ribofuranose + ATP -> D-ribofuranose 5-phosphate + ADP + H+ in the cytosol. ribokinase, encoded by gp_EGV__NINE____EIGHT____THREE____THREE____SIX______FOUR____SIX______ONE__.
Subsystem: ribose phosphorylation

- O-ureido-L-homoserine + L-aspartate + ATP -> AMP + H+ + canavaninosuccinate + diphosphate in the cytosol. canavaninosuccinate synthetase, encoded by gp_EGW__ONE____FOUR____ZERO____SIX____ZERO______FOUR____SIX______ONE__ or gp_EGW__ONE____FOUR____FIVE____EIGHT____SIX______FOUR____SIX______ONE__.
- canavaninosuccinate -> L-canavanine + fumarate in the cytosol. canavaninosuccinate lyase, encoded by gp_EGW__ONE____TWO____SIX____SIX____SIX______FOUR____SIX______ONE__.
Subsystem: canavanine biosynthesis

- 3-fumarylpyruvate + H2O -> H+ + pyruvate + fumarate in the cytosol. fumarylpyruvate hydrolase, encoded by gp_EGW__ZERO____FOUR____FOUR____THREE____THREE______FOUR____SIX______ONE__.
Subsystem: gentisate degradation I

- 3-fumarylpyruvate + H2O -> H+ + pyruvate + fumarate in the cytosol. fumarylpyruvate hydrolase, encoded by gp_EGW__ZERO____FOUR____FOUR____THREE____THREE______FOUR____SIX______ONE__.
Subsystem: 5-nitroanthranilate degradation

- a phosphatidylcholine + L-serine -> a 3-sn-phosphatidyl-L-serine + choline in the cytosol. RXN-10638, encoded by gp_EGW__ZERO____TWO____SIX____NINE____EIGHT______FOUR____SIX______ONE__ or gp_EGW__ZERO____FIVE____FIVE____TWO____SEVEN______FOUR____SIX______ONE__.
Subsystem: phosphatidylserine biosynthesis I

- palmitoyl-CoA + 2 a ferrocytochrome b5 + oxygen + 2 H+ -> palmitoleoyl-CoA + 2 a ferricytochrome b5 + 2 H2O in the cytosol. palmitoyl-CoA 9-desaturase, encoded by gp_EGW__ZERO____THREE____EIGHT____EIGHT____EIGHT______FOUR____SIX______ONE__ or gp_EGW__ZERO____THREE____EIGHT____NINE____ZERO______FOUR____SIX______ONE__ or gp_EGW__ZERO____FIVE____NINE____FIVE____TWO______FOUR____SIX______ONE__ or gp_EGW__ZERO____THREE____EIGHT____EIGHT____FIVE______FOUR____SIX______ONE__ or gp_EGW__ZERO____THREE____EIGHT____EIGHT____NINE______FOUR____SIX______ONE__ or gp_EGW__ONE____TWO____NINE____THREE____SEVEN______FOUR____SIX______ONE__ or gp_EGW__ONE____TWO____NINE____ONE____SIX______FOUR____SIX______ONE__ or gp_EGW__ZERO____THREE____EIGHT____EIGHT____SIX______FOUR____SIX______ONE__ or gp_EGW__ZERO____THREE____EIGHT____EIGHT____SEVEN______FOUR____SIX______ONE__.
Subsystem: sorgoleone biosynthesis

- L-phenylalanine + 2-oxoglutarate <-> 3-phenyl-2-oxopropanoate + L-glutamate in the cytosol. phenylalanine transaminase, encoded by gp_EGW__ZERO____ONE____SEVEN____FIVE____FIVE______FOUR____SIX______ONE__ or gp_EGV__NINE____NINE____THREE____ZERO____FIVE______FOUR____SIX______ONE__.
Subsystem: L-phenylalanine degradation VI (Stickland reaction)

- L-phenylalanine + 2-oxoglutarate <-> 3-phenyl-2-oxopropanoate + L-glutamate in the cytosol. phenylalanine transaminase, encoded by gp_EGW__ZERO____ONE____SEVEN____FIVE____FIVE______FOUR____SIX______ONE__ or gp_EGV__NINE____NINE____THREE____ZERO____FIVE______FOUR____SIX______ONE__.
Subsystem: L-phenylalanine degradation II (anaerobic)

- L-phenylalanine + 2-oxoglutarate <-> 3-phenyl-2-oxopropanoate + L-glutamate in the cytosol. phenylalanine transaminase, encoded by gp_EGW__ZERO____ONE____SEVEN____FIVE____FIVE______FOUR____SIX______ONE__ or gp_EGV__NINE____NINE____THREE____ZERO____FIVE______FOUR____SIX______ONE__.
- 2-phenylethanol + NAD+ <-> H+ + phenylacetaldehyde + NADH in the cytosol. 2-phenylethanol dehydrogenase, encoded by gp_EGW__ZERO____THREE____TWO____EIGHT____NINE______FOUR____SIX______ONE__ or gp_EGW__ONE____TWO____FOUR____THREE____NINE______FOUR____SIX______ONE__ or gp_EGW__ZERO____FOUR____ONE____NINE____SEVEN______FOUR____SIX______ONE__ or gp_EGV__NINE____ONE____NINE____FOUR____NINE______FOUR____SIX______ONE__ or gp_EGW__ONE____FOUR____FOUR____ONE____THREE______FOUR____SIX______ONE__ or gp_EGV__NINE____FIVE____SIX____FOUR____ONE______FOUR____SIX______ONE__ or gp_EGW__ONE____FIVE____ONE____ONE____ONE______FOUR____SIX______ONE__ or gp_EGW__ZERO____THREE____TWO____EIGHT____EIGHT______FOUR____SIX______ONE__ or gp_EGW__ONE____FIVE____ONE____ONE____SEVEN______FOUR____SIX______ONE__.
Subsystem: L-phenylalanine degradation III

- L-phenylalanine + 2-oxoglutarate <-> 3-phenyl-2-oxopropanoate + L-glutamate in the cytosol. phenylalanine transaminase, encoded by gp_EGW__ZERO____ONE____SEVEN____FIVE____FIVE______FOUR____SIX______ONE__ or gp_EGV__NINE____NINE____THREE____ZERO____FIVE______FOUR____SIX______ONE__.
Subsystem: L-phenylalanine biosynthesis I

- S-adenosyl-L-methionine + L-dopa -> 3-O-methyldopa + S-adenosyl-L-homocysteine + H+ in the cytosol. L-dopa O-methyltransferase, encoded by gp_EGW__ONE____FOUR____THREE____SIX____TWO______FOUR____SIX______ONE__ or gp_EGW__ONE____FOUR____THREE____SIX____ONE______FOUR____SIX______ONE__ or gp_EGV__NINE____SEVEN____FIVE____NINE____FIVE______FOUR____SIX______ONE__.
Subsystem: L-dopa degradation

- α-tocopherol + a reduced [NADPH-hemoprotein reductase] + oxygen -> 13'-hydroxy-α-tocopherol + an oxidized [NADPH-hemoprotein reductase] + H2O in the cytosol. α-tocopherol ω-hydroxylase, encoded by gp_EGV__NINE____FOUR____FIVE____FIVE____FIVE______FOUR____SIX______ONE__ or gp_EGV__NINE____FIVE____FOUR____NINE____TWO______FOUR____SIX______ONE__ or gp_EGV__NINE____FIVE____FOUR____NINE____FOUR______FOUR____SIX______ONE__ or gp_EGV__NINE____FOUR____FIVE____FIVE____SIX______FOUR____SIX______ONE__ or gp_EGV__NINE____FIVE____FOUR____NINE____THREE______FOUR____SIX______ONE__ or gp_EGV__NINE____FIVE____FOUR____NINE____SIX______FOUR____SIX______ONE__ or gp_EGV__NINE____SEVEN____FIVE____TWO____SIX______FOUR____SIX______ONE__ or gp_EGV__NINE____FOUR____FIVE____FIVE____NINE______FOUR____SIX______ONE__ or gp_EGV__NINE____FOUR____FIVE____FIVE____SEVEN______FOUR____SIX______ONE__ or gp_EGV__NINE____FIVE____FIVE____ZERO____ONE______FOUR____SIX______ONE__ or gp_EGV__NINE____FIVE____FOUR____NINE____ONE______FOUR____SIX______ONE__ or gp_EGV__NINE____FOUR____FIVE____FIVE____EIGHT______FOUR____SIX______ONE__.
Subsystem: alpha-tocopherol degradation

- 4-aminobutanoate + L-histidine + ATP -> phosphate + H+ + homocarnosine + ADP in the cytosol. homocarnosine synthase, encoded by gp_EGW__ONE____TWO____THREE____EIGHT____FOUR______FOUR____SIX______ONE__ or gp_EGW__ONE____TWO____THREE____EIGHT____TWO______FOUR____SIX______ONE__.
Subsystem: homocarnosine biosynthesis

- a ceramide + H2O -> a sphingoid base + a fatty acid in the cytosol. ceramidase, encoded by gp_EGW__ZERO____FOUR____TWO____EIGHT____TWO______FOUR____SIX______ONE__ or gp_EGV__NINE____THREE____SEVEN____THREE____NINE______FOUR____SIX______ONE__ or gp_EGV__NINE____EIGHT____THREE____FOUR____EIGHT______FOUR____SIX______ONE__ or gp_EGV__NINE____NINE____NINE____TWO____ONE______FOUR____SIX______ONE__ or gp_EGW__ZERO____ONE____ONE____NINE____FOUR______FOUR____SIX______ONE__.
- a sphingoid base + ATP -> a sphingoid 1-phosphate + ADP + H+ in the cytosol. sphingoid base kinase, encoded by gp_EGW__ZERO____FOUR____SIX____NINE____ONE______FOUR____SIX______ONE__.
Subsystem: ceramide degradation

- 8-oxo-dGTP + H2O -> H+ + 8-oxo-dGMP + diphosphate in the cytosol. 8-oxo-dGTP diphosphatase, encoded by gp_EGV__NINE____SEVEN____ONE____THREE____FOUR______FOUR____SIX______ONE__ or gp_EGV__NINE____FIVE____EIGHT____ZERO____ZERO______FOUR____SIX______ONE__.
Subsystem: 8-oxo-(d)GTP detoxification I

- L-cysteate + 2-oxoglutarate <-> 3-sulfopyruvate + L-glutamate in the cytosol. cysteate aminotransferase, encoded by gp_EGW__ZERO____ONE____SEVEN____FIVE____FIVE______FOUR____SIX______ONE__ or gp_EGV__NINE____NINE____THREE____ZERO____FIVE______FOUR____SIX______ONE__.
Subsystem: (R)-cysteate degradation

- L-cysteate + 2-oxoglutarate <-> 3-sulfopyruvate + L-glutamate in the cytosol. cysteate aminotransferase, encoded by gp_EGW__ZERO____ONE____SEVEN____FIVE____FIVE______FOUR____SIX______ONE__ or gp_EGV__NINE____NINE____THREE____ZERO____FIVE______FOUR____SIX______ONE__.
Subsystem: sulfolactate degradation III

- L-cysteate + 2-oxoglutarate <-> 3-sulfopyruvate + L-glutamate in the cytosol. cysteate aminotransferase, encoded by gp_EGW__ZERO____ONE____SEVEN____FIVE____FIVE______FOUR____SIX______ONE__ or gp_EGV__NINE____NINE____THREE____ZERO____FIVE______FOUR____SIX______ONE__.
Subsystem: coenzyme M biosynthesis II

- spermine + oxygen + H2O -> spermidine + 3-aminopropanal + hydrogen peroxide in the cytosol. spermine oxidase, encoded by gp_EGW__ONE____ZERO____ZERO____SEVEN____FIVE______FOUR____SIX______ONE__ or gp_EGV__NINE____TWO____FOUR____ONE____ZERO______FOUR____SIX______ONE__.
- spermidine + oxygen + H2O -> putrescine + 3-aminopropanal + hydrogen peroxide in the cytosol. N1-acetylspermidine:oxygen oxidoreductase (3-acetamidopropanal-forming), encoded by gp_EGW__ONE____ZERO____ZERO____SEVEN____FIVE______FOUR____SIX______ONE__ or gp_EGV__NINE____TWO____FOUR____ONE____ZERO______FOUR____SIX______ONE__.
Subsystem: spermine and spermidine degradation III

- vernolate + H2O -> (9Z)-12,13-dihydroxyoctadeca-9-enoate in the cytosol. epoxide hydrolase, encoded by gp_EGW__ZERO____FOUR____ZERO____EIGHT____EIGHT______FOUR____SIX______ONE__ or gp_EGW__ZERO____SEVEN____SIX____ZERO____FOUR______FOUR____SIX______ONE__ or gp_EGV__NINE____SIX____EIGHT____FOUR____ZERO______FOUR____SIX______ONE__ or gp_EGW__ZERO____EIGHT____THREE____EIGHT____ONE______FOUR____SIX______ONE__ or gp_EGW__ZERO____FIVE____SEVEN____EIGHT____SEVEN______FOUR____SIX______ONE__ or gp_EGW__ZERO____TWO____ONE____SEVEN____FIVE______FOUR____SIX______ONE__ or gp_EGW__ZERO____SEVEN____SIX____ZERO____THREE______FOUR____SIX______ONE__ or gp_EGV__NINE____EIGHT____SIX____NINE____NINE______FOUR____SIX______ONE__ or gp_EGW__ONE____ONE____ONE____SIX____NINE______FOUR____SIX______ONE__ or gp_EGV__NINE____FIVE____FOUR____EIGHT____ONE______FOUR____SIX______ONE__ or gp_EGW__ZERO____SEVEN____NINE____FIVE____SEVEN______FOUR____SIX______ONE__.
Subsystem: poly-hydroxy fatty acids biosynthesis

- S-adenosyl-L-methionine + a carboxymethyluridine34 in tRNA -> a 5-(2-methoxy-2-oxoethyl)uridine34 in tRNA + S-adenosyl-L-homocysteine in the cytosol. tRNA (carboxymethyluridine34-5-O)-methyltransferase, encoded by gp_EGW__ZERO____ONE____THREE____FIVE____THREE______FOUR____SIX______ONE__ or gp_EGV__NINE____SIX____FOUR____FOUR____FOUR______FOUR____SIX______ONE__.
Subsystem: tRNA-uridine 2-thiolation (cytoplasmic)

- 3-oxopentanoyl-CoA + CoA -> acetyl-CoA + propanoyl-CoA in the cytosol. 3-oxopantanoyl-CoA thiolase, encoded by gp_EGW__ZERO____FIVE____SEVEN____THREE____TWO______FOUR____SIX______ONE__ or gp_EGV__NINE____FIVE____EIGHT____FOUR____TWO______FOUR____SIX______ONE__ or gp_EGW__ZERO____FIVE____SEVEN____THREE____THREE______FOUR____SIX______ONE__ or gp_EGW__ONE____FOUR____ONE____EIGHT____SIX______FOUR____SIX______ONE__ or gp_EGW__ZERO____ZERO____EIGHT____TWO____EIGHT______FOUR____SIX______ONE__ or gp_EGV__NINE____FIVE____EIGHT____FOUR____THREE______FOUR____SIX______ONE__ or gp_EGV__NINE____SEVEN____NINE____FIVE____ZERO______FOUR____SIX______ONE__ or gp_EGW__ZERO____ZERO____EIGHT____TWO____THREE______FOUR____SIX______ONE__.
Subsystem: 4-oxopentanoate degradation

- an all-trans retinol-[cellular-retinol-binding-protein] + NAD+ -> an all-trans retinal-[cellular-retinol-binding-protein] + NADH + H+ in the cytosol. all-trans-retinol dehydrogenase, encoded by gp_EGV__NINE____THREE____ZERO____EIGHT____SIX______FOUR____SIX______ONE__ or gp_EGW__ZERO____TWO____TWO____FIVE____FIVE______FOUR____SIX______ONE__ or gp_EGW__ONE____FOUR____FOUR____ONE____THREE______FOUR____SIX______ONE__ or gp_EGV__NINE____FIVE____ZERO____NINE____FOUR______FOUR____SIX______ONE__ or gp_EGV__NINE____FIVE____SIX____FOUR____ONE______FOUR____SIX______ONE__ or gp_EGW__ZERO____FIVE____FOUR____TWO____ONE______FOUR____SIX______ONE__ or gp_EGV__NINE____ONE____EIGHT____SIX____FOUR______FOUR____SIX______ONE__ or gp_EGV__NINE____FIVE____ZERO____NINE____THREE______FOUR____SIX______ONE__ or gp_EGW__ONE____TWO____FOUR____EIGHT____THREE______FOUR____SIX______ONE__ or gp_EGW__ONE____FIVE____ONE____ONE____ONE______FOUR____SIX______ONE__ or gp_EGV__NINE____EIGHT____SIX____ONE____NINE______FOUR____SIX______ONE__ or gp_EGV__NINE____NINE____EIGHT____NINE____FIVE______FOUR____SIX______ONE__ or gp_EGV__NINE____EIGHT____FOUR____TWO____SEVEN______FOUR____SIX______ONE__ or gp_EGW__ONE____TWO____FOUR____EIGHT____FOUR______FOUR____SIX______ONE__ or gp_EGW__ONE____TWO____FOUR____EIGHT____FIVE______FOUR____SIX______ONE__ or gp_EGV__NINE____SIX____TWO____ONE____SIX______FOUR____SIX______ONE__ or gp_EGW__ONE____FIVE____ONE____ONE____SEVEN______FOUR____SIX______ONE__ or gp_EGW__ONE____TWO____FIVE____THREE____FIVE______FOUR____SIX______ONE__ or gp_EGW__ONE____TWO____FIVE____THREE____SIX______FOUR____SIX______ONE__ or gp_EGW__ONE____TWO____FOUR____EIGHT____SIX______FOUR____SIX______ONE__ or gp_EGV__NINE____ONE____EIGHT____SIX____THREE______FOUR____SIX______ONE__ or gp_EGW__ONE____THREE____EIGHT____EIGHT____SEVEN______FOUR____SIX______ONE__.
- an all-trans retinal-[cellular-retinol-binding-protein] + NAD+ + H2O -> all-trans-retinoate + NADH + 2 H+ + a cellular-retinol-binding protein in the cytosol. all-trans-retinal dehydrogenase, encoded by gp_EGW__ONE____FOUR____ZERO____FIVE____ONE______FOUR____SIX______ONE__ or gp_EGW__ZERO____SIX____FIVE____FIVE____SIX______FOUR____SIX______ONE__ or gp_EGW__ZERO____SEVEN____NINE____ONE____SIX______FOUR____SIX______ONE__ or gp_EGW__ZERO____TWO____FIVE____ONE____SIX______FOUR____SIX______ONE__ or gp_EGV__NINE____FIVE____ZERO____NINE____THREE______FOUR____SIX______ONE__ or gp_EGV__NINE____FIVE____ZERO____NINE____FOUR______FOUR____SIX______ONE__ or gp_EGW__ONE____FOUR____ZERO____FIVE____THREE______FOUR____SIX______ONE__ or gp_EGW__ONE____FOUR____TWO____THREE____NINE______FOUR____SIX______ONE__ or gp_EGV__NINE____NINE____EIGHT____NINE____FIVE______FOUR____SIX______ONE__ or gp_EGW__ZERO____SEVEN____FOUR____THREE____ONE______FOUR____SIX______ONE__ or gp_EGW__ZERO____TWO____FIVE____ONE____SEVEN______FOUR____SIX______ONE__ or gp_EGW__ONE____FOUR____ZERO____FIVE____TWO______FOUR____SIX______ONE__.
Subsystem: retinoate biosynthesis I